Pathway: Microbial metabolism in diverse environments - Desulfomarina profundi (part 1 of 2)
KEGG pathway dbk01120
Organism: Desulfomarina profundi (Prokaryotes > Bacteria > Thermodesulfobacteriota > Desulfomarina)
Projected from a reference pathway through KEGG orthologs, so not all of it need apply to this organism.
Only part of this genome's gene assignments is listed here.
Class: Pathway map

Reductive acetyl-CoA pathway (Wood-Ljungdahl pathway) (module M00377, complete in this genome)
Step 1: CO2 <=> CO. CO + H2O + 2 Oxidized ferredoxin <=> CO2 + 2 Reduced ferredoxin + 2 H+ (R07157, EC 1.2.7.4). Catalysed by anaerobic carbon-monoxide dehydrogenase catalytic subunit: cooS_1 (DGMP_17830), cooS_2 (DGMP_17900).
Step 2: From the substrate of step 1: CO2 <=> Formate. Formate + NADP+ <=> CO2 + NADPH + H+ (R00134, EC 1.17.1.10). Catalysed by formate dehydrogenase (NADP+) alpha subunit: DGMP_17720.
Step 3: Formate + Tetrahydrofolate <=> 10-Formyltetrahydrofolate. Tetrahydrofolate + Formate + ATP <=> ADP + Orthophosphate + 10-Formyltetrahydrofolate (R00943, EC 6.3.4.3). Catalysed by formate--tetrahydrofolate ligase: fhs (DGMP_17540).
Step 4: 10-Formyltetrahydrofolate <=> 5,10-Methenyltetrahydrofolate. 5,10-Methenyltetrahydrofolate + H2O <=> 10-Formyltetrahydrofolate + H+ (R01655, EC 3.5.4.9). Catalysed by methylenetetrahydrofolate dehydrogenase (NADP+) / methenyltetrahydrofolate cyclohydrolase: DGMP_17550.
Step 5: 5,10-Methenyltetrahydrofolate <=> 5,10-Methylenetetrahydrofolate. 5,10-Methylenetetrahydrofolate + NADP+ <=> 5,10-Methenyltetrahydrofolate + NADPH (R01220, EC 1.5.1.5). Catalysed by methylenetetrahydrofolate dehydrogenase (NADP+) / methenyltetrahydrofolate cyclohydrolase: DGMP_17550.
Step 6: 5,10-Methylenetetrahydrofolate <=> 5-Methyltetrahydrofolate. 5-Methyltetrahydrofolate + NAD+ <=> 5,10-Methylenetetrahydrofolate + NADH + H+ (R07168, EC 1.5.1.54). Catalysed by methylenetetrahydrofolate reductase (NADH): DGMP_09090, DGMP_17600, DGMP_27370, DGMP_38750.
Step 7: CO + 5-Methyltetrahydrofolate <=> Tetrahydrofolate + Acetyl-CoA. 5-Methyltetrahydrofolate + Co(I) corrinoid protein + H+ <=> Methyl-Co(III) corrinoid protein + Tetrahydrofolate (R02289, EC 2.1.1.258). Catalysed by 5-methyltetrahydrofolate corrinoid/iron sulfur protein methyltransferase: DGMP_17860. Then: Acetyl-CoA + Co(I) corrinoid protein + H+ <=> CO + Methyl-Co(III) corrinoid protein + CoA (R08433, EC 2.3.1.169). Catalysed by acetyl-CoA synthase: DGMP_17890. Alternatively: Tetrahydrofolate + Acetyl-CoA <=> 5-Methyltetrahydrofolate + CoA + CO (R10243, EC 2.1.1.258, 2.3.1.169). Catalysed by acetyl-CoA decarbonylase/synthase, CODH/ACS complex subunit delta: DGMP_17910; acetyl-CoA decarbonylase/synthase, CODH/ACS complex subunit gamma: DGMP_17870; acetyl-CoA synthase: DGMP_17890; 5-methyltetrahydrofolate corrinoid/iron sulfur protein methyltransferase: DGMP_17860.

Phosphate acetyltransferase-acetate kinase pathway, acetyl-CoA => acetate (module M00579, complete in this genome)
Step 1: Acetyl-CoA <=> Acetyl phosphate. Acetyl-CoA + Orthophosphate <=> CoA + Acetyl phosphate (R00230, EC 2.3.1.8). Catalysed by phosphate acetyltransferase: pta (DGMP_36410).
Step 2: Acetyl phosphate <=> Acetate. ATP + Acetate <=> ADP + Acetyl phosphate (R00315, EC 2.7.2.1). Catalysed by acetate kinase: ackA (DGMP_17970).

Reductive citrate cycle (Arnon-Buchanan cycle) (module M00173, partly present)
Step 1: Acetyl-CoA <=> Pyruvate. 2 Reduced ferredoxin + Acetyl-CoA + CO2 + 2 H+ <=> 2 Oxidized ferredoxin + Pyruvate + CoA (R01196, EC 1.2.7.1, 1.2.7.11). Catalysed by pyruvate ferredoxin oxidoreductase alpha subunit: porA_1 (DGMP_04070), porA_2 (DGMP_23550); pyruvate ferredoxin oxidoreductase beta subunit: DGMP_04080, DGMP_23560; pyruvate ferredoxin oxidoreductase delta subunit: DGMP_23540; pyruvate ferredoxin oxidoreductase gamma subunit: DGMP_04050; 2-oxoglutarate/2-oxoacid ferredoxin oxidoreductase subunit alpha: DGMP_09630, DGMP_29040, DGMP_34380; 2-oxoglutarate/2-oxoacid ferredoxin oxidoreductase subunit beta: DGMP_09640, DGMP_29050, korB (DGMP_34400); 2-oxoisovalerate/pyruvate ferredoxin oxidoreductase gamma subunit: DGMP_23530; pyruvate-ferredoxin/flavodoxin oxidoreductase: por (DGMP_07220). Alternatively: Pyruvate + CoA + Oxidized flavodoxin <=> Acetyl-CoA + CO2 + Reduced flavodoxin (R10866, EC 1.2.8.1). Catalysed by pyruvate-ferredoxin/flavodoxin oxidoreductase: por.
Step 2: Pyruvate <=> Phosphoenolpyruvate. ATP + Pyruvate + H2O <=> AMP + Phosphoenolpyruvate + Orthophosphate (R00199, EC 2.7.9.2). Catalysed by pyruvate, water dikinase: DGMP_27770, DGMP_27790, DGMP_27800, DGMP_31910. Alternatively: ATP + Pyruvate + Orthophosphate <=> AMP + Phosphoenolpyruvate + Diphosphate (R00206, EC 2.7.9.1). Catalysed by pyruvate, orthophosphate dikinase: DGMP_00740.
Step 3: Phosphoenolpyruvate <=> Oxaloacetate. Reaction R00345.
  Alternative to steps 2-3: Pyruvate <=> Oxaloacetate. ATP + Pyruvate + HCO3- <=> ADP + Orthophosphate + Oxaloacetate (R00344, EC 6.4.1.1). Catalysed by pyruvate carboxylase subunit A: accC2 (DGMP_25910); pyruvate carboxylase subunit B: DGMP_10790, DGMP_25890, pycB (DGMP_33550).
Step 4: Oxaloacetate <=> (S)-Malate. (S)-Malate + NAD+ <=> Oxaloacetate + NADH + H+ (R00342, EC 1.1.1.37). Catalysed by malate dehydrogenase: mdh (DGMP_30630).
Step 5: (S)-Malate <=> Fumarate. (S)-Malate <=> Fumarate + H2O (R01082, EC 4.2.1.2). Catalysed by fumarate hydratase, class I: fumB (DGMP_30890); fumarate hydratase, class II: fumC (DGMP_07780).
Step 6: Fumarate <=> Succinate. Quinone + Succinate <=> Hydroquinone + Fumarate (R02164, EC 1.3.5.1). Catalysed by succinate dehydrogenase flavoprotein subunit: sdhA (DGMP_14700); succinate dehydrogenase iron-sulfur subunit: DGMP_14690; succinate dehydrogenase cytochrome b subunit: frdC (DGMP_14710).
Step 7: Succinate <=> Succinyl-CoA. ATP + Succinate + CoA <=> ADP + Orthophosphate + Succinyl-CoA (R00405, EC 6.2.1.5). Catalysed by succinyl-CoA synthetase alpha subunit: sucD (DGMP_10740); succinyl-CoA synthetase beta subunit: sucC (DGMP_10730).
Step 8: Succinyl-CoA <=> 2-Oxoglutarate. 2 Reduced ferredoxin + Succinyl-CoA + CO2 + 2 H+ <=> 2 Oxidized ferredoxin + 2-Oxoglutarate + CoA (R01197, EC 1.2.7.11, 1.2.7.3). Catalysed by 2-oxoglutarate/2-oxoacid ferredoxin oxidoreductase subunit alpha: DGMP_09630, DGMP_29040, DGMP_34380; 2-oxoglutarate/2-oxoacid ferredoxin oxidoreductase subunit beta: DGMP_09640, DGMP_29050, korB; 2-oxoglutarate ferredoxin oxidoreductase subunit delta: DGMP_34370; 2-oxoglutarate ferredoxin oxidoreductase subunit gamma: korC (DGMP_34410).
Step 9: 2-Oxoglutarate <=> Isocitrate. Isocitrate + NADP+ <=> 2-Oxoglutarate + CO2 + NADPH + H+ (R00267, EC 1.1.1.42). Catalysed by isocitrate dehydrogenase: DGMP_01760.
Step 10: Isocitrate <=> cis-Aconitate. Isocitrate <=> cis-Aconitate + H2O (R01900, EC 4.2.1.3). Catalysed by aconitate hydratase 2 / 2-methylisocitrate dehydratase: acnB (DGMP_39280); aconitate hydratase A / 2-methylisocitrate dehydratase: acoA (DGMP_37990).
Step 11: cis-Aconitate <=> Citrate. Citrate <=> cis-Aconitate + H2O (R01325, EC 4.2.1.3). Catalysed by aconitate hydratase 2 / 2-methylisocitrate dehydratase: acnB; aconitate hydratase A / 2-methylisocitrate dehydratase: acoA.
Step 12: Citrate <=> (3S)-Citryl-CoA. Reaction R01322.
Step 13: (3S)-Citryl-CoA <=> Oxaloacetate + Acetyl-CoA. Reaction R00354.

Reductive pentose phosphate cycle (Calvin cycle) (module M00165, partly present)
Step 1: CO2 + D-Ribulose 1,5-bisphosphate <=> 3-Phospho-D-glycerate. Reaction R00024.
Step 2: 3-Phospho-D-glycerate <=> 3-Phospho-D-glyceroyl phosphate. ATP + 3-Phospho-D-glycerate <=> ADP + 3-Phospho-D-glyceroyl phosphate (R01512, EC 2.7.2.3). Catalysed by phosphoglycerate kinase: pgk (DGMP_29710).
Step 3: 3-Phospho-D-glyceroyl phosphate <=> D-Glyceraldehyde 3-phosphate. D-Glyceraldehyde 3-phosphate + Orthophosphate + NAD+ <=> 3-Phospho-D-glyceroyl phosphate + NADH + H+ (R01061, EC 1.2.1.12). Catalysed by glyceraldehyde 3-phosphate dehydrogenase (phosphorylating): gapA (DGMP_00730), DGMP_29730.
Step 4: D-Glyceraldehyde 3-phosphate <=> Glycerone phosphate (R01015, EC 5.3.1.1). Catalysed by triosephosphate isomerase (TIM): DGMP_00310, tpi (DGMP_29700).
Step 5: D-Glyceraldehyde 3-phosphate + Glycerone phosphate <=> D-Fructose 1,6-bisphosphate. D-Fructose 1,6-bisphosphate <=> Glycerone phosphate + D-Glyceraldehyde 3-phosphate (R01068, EC 4.1.2.13). Catalysed by fructose-bisphosphate aldolase, class II: DGMP_09230.
Step 6: D-Fructose 1,6-bisphosphate <=> D-Fructose 6-phosphate. D-Fructose 1,6-bisphosphate + H2O <=> D-Fructose 6-phosphate + Orthophosphate (R00762, EC 3.1.3.11). Catalysed by fructose-1,6-bisphosphatase III: fbp (DGMP_09440).
Step 7: D-Fructose 6-phosphate + D-Glyceraldehyde 3-phosphate <=> D-Erythrose 4-phosphate + D-Xylulose 5-phosphate. Reaction R01067.
Step 8: D-Erythrose 4-phosphate + Glycerone phosphate <=> Sedoheptulose 1,7-bisphosphate. Sedoheptulose 1,7-bisphosphate <=> Glycerone phosphate + D-Erythrose 4-phosphate (R01829, EC 4.1.2.13). Catalysed by fructose-bisphosphate aldolase, class II: DGMP_09230.
Step 9: From the product of step 7: D-Erythrose 4-phosphate + D-Fructose 6-phosphate <=> Sedoheptulose 7-phosphate + D-Glyceraldehyde 3-phosphate. Sedoheptulose 7-phosphate + D-Glyceraldehyde 3-phosphate <=> D-Erythrose 4-phosphate + D-Fructose 6-phosphate (R08575, EC 2.2.1.2). Catalysed by transaldolase: tal (DGMP_22650).
Step 10: From the product of step 8: Sedoheptulose 1,7-bisphosphate <=> Sedoheptulose 7-phosphate. Reaction R01845.
Step 11: Sedoheptulose 7-phosphate + D-Glyceraldehyde 3-phosphate <=> D-Ribose 5-phosphate + D-Xylulose 5-phosphate. Reaction R01641.
Step 12: D-Ribose 5-phosphate <=> D-Ribulose 5-phosphate (R01056, EC 5.3.1.6). Catalysed by ribose 5-phosphate isomerase B: DGMP_11150.
Step 13: From the product of step 11: D-Xylulose 5-phosphate <=> D-Ribulose 5-phosphate. D-Ribulose 5-phosphate <=> D-Xylulose 5-phosphate (R01529, EC 5.1.3.1). Catalysed by ribulose-phosphate 3-epimerase: rpe (DGMP_00380).
Step 14: D-Ribulose 5-phosphate <=> D-Ribulose 1,5-bisphosphate. Reaction R01523.

Pentose phosphate pathway (Pentose phosphate cycle) (module M00004, partly present)
Step 1: beta-D-Glucose 6-phosphate <=> D-Glucono-1,5-lactone 6-phosphate. Reaction R02736 or R10907.
Step 2: D-Glucono-1,5-lactone 6-phosphate <=> 6-Phospho-D-gluconate. Reaction R02035.
Step 3: 6-Phospho-D-gluconate <=> D-Ribulose 5-phosphate. Reaction R01528 or R10221.
Step 4: D-Ribulose 5-phosphate <=> D-Xylulose 5-phosphate. Reaction R01529 (rpe), as in step 13 of module M00165.
Step 5: From the product of step 3: D-Ribulose 5-phosphate <=> D-Ribose 5-phosphate. Reaction R01056 (DGMP_11150), as in step 12 of module M00165.
Step 6: D-Ribose 5-phosphate + D-Xylulose 5-phosphate <=> Sedoheptulose 7-phosphate + D-Glyceraldehyde 3-phosphate. Reaction R01641.
Step 7: Sedoheptulose 7-phosphate + D-Glyceraldehyde 3-phosphate <=> D-Erythrose 4-phosphate + D-Fructose 6-phosphate. Reaction R08575 (tal), as in step 9 of module M00165.
Step 8: D-Erythrose 4-phosphate + D-Xylulose 5-phosphate <=> D-Fructose 6-phosphate + D-Glyceraldehyde 3-phosphate. Reaction R01067.
Step 9: D-Fructose 6-phosphate <=> alpha-D-Glucose 6-phosphate. alpha-D-Glucose 6-phosphate <=> D-Fructose 6-phosphate (R13199, EC 5.3.1.9). Catalysed by glucose-6-phosphate isomerase: pgi (DGMP_00390).
Step 10: alpha-D-Glucose 6-phosphate <=> beta-D-Glucose 6-phosphate (R02739, EC 5.3.1.9). Catalysed by glucose-6-phosphate isomerase: pgi.

Dissimilatory sulfate reduction, sulfate => H2S (module M00596, partly present)
Step 1: Sulfate <=> Adenylyl sulfate. ATP + Sulfate <=> Diphosphate + Adenylyl sulfate (R00529, EC 2.7.7.4). Catalysed by sulfate adenylyltransferase: sopT (DGMP_01330), sat (DGMP_16870).
Step 2: Adenylyl sulfate <=> Sulfite. AMP + Sulfite + FAD <=> Adenylyl sulfate + FADH2 (R08553, EC 1.8.99.2). Catalysed by adenylylsulfate reductase, subunit A: aprA (DGMP_04500); adenylylsulfate reductase, subunit B: aprB (DGMP_04490).
Step 3: Sulfite <=> Protein-trisulfide. Protein-trisulfide + NAD+ + 3 H2O <=> Protein dithiol + Sulfite + NADH + H+ (R00861, EC 1.8.1.22). Catalysed by dissimilatory sulfite reductase alpha subunit: dsvA (DGMP_00400); dissimilatory sulfite reductase beta subunit: DGMP_00410.
Step 4: Protein-trisulfide <=> Hydrogen sulfide. Hydrogen sulfide + Protein dithiol + 2 p-Benzoquinone <=> Protein-trisulfide + 2 Hydroquinone (R13227, EC 1.8.5.10). Catalysed by [DsrC]-trisulfide reductase subunit M: DGMP_25070; [DsrC]-trisulfide reductase subunit K: DGMP_25060.

Further reactions
  Acetyl-CoA <=> Malonyl-CoA. ATP + Acetyl-CoA + HCO3- <=> ADP + Orthophosphate + Malonyl-CoA (R00742, EC 6.4.1.2). Catalysed by acetyl-CoA carboxylase carboxyl transferase subunit alpha: DGMP_26940.
  (S)-Methylmalonyl-CoA <=> (R)-Methylmalonyl-CoA. (R)-Methylmalonyl-CoA <=> (S)-Methylmalonyl-CoA (R02765, EC 5.1.99.1). Catalysed by methylmalonyl-CoA/ethylmalonyl-CoA epimerase: DGMP_10840.
  (R)-Methylmalonyl-CoA <=> Succinyl-CoA (R00833, EC 5.4.99.2). Catalysed by methylmalonyl-CoA mutase: yliK (DGMP_10830).
  (S)-3-Hydroxybutanoyl-CoA <=> Acetoacetyl-CoA. (S)-3-Hydroxybutanoyl-CoA + NAD+ <=> Acetoacetyl-CoA + NADH + H+ (R01975, EC 1.1.1.35). Catalysed by 3-hydroxyacyl-CoA dehydrogenase: DGMP_37580.
  Acetoacetyl-CoA <=> Acetyl-CoA. 2 Acetyl-CoA <=> CoA + Acetoacetyl-CoA (R00238, EC 2.3.1.16, 2.3.1.9). Catalysed by acetyl-CoA C-acetyltransferase: thl (DGMP_12190), DGMP_31400, DGMP_37550; acetyl-CoA acyltransferase: DGMP_37590.
  2-Hydroxymuconate <=> gamma-Oxalocrotonate (R03966, EC 5.3.2.6). Catalysed by 4-oxalocrotonate tautomerase: DGMP_28070.
  2-Hydroxy-5-methyl-cis,cis-muconate <=> 2-Oxo-5-methyl-cis-muconate (R05389, EC 5.3.2.6). Catalysed by 4-oxalocrotonate tautomerase: DGMP_28070.
  (2S)-Ethylmalonyl-CoA <=> (2R)-Ethylmalonyl-CoA (R09979, EC 5.1.99.1). Catalysed by methylmalonyl-CoA/ethylmalonyl-CoA epimerase: DGMP_10840.
  Oxaloacetate + Acetyl-CoA <=> Citrate. Citrate + CoA <=> Acetyl-CoA + H2O + Oxaloacetate (R00351, EC 2.3.3.1). Catalysed by citrate synthase: gltA_1 (DGMP_03750), gltA_2 (DGMP_36650).
  Isocitrate <=> Oxalosuccinate. Isocitrate + NADP+ <=> Oxalosuccinate + NADPH + H+ (R01899, EC 1.1.1.42). Catalysed by isocitrate dehydrogenase: DGMP_01760.
  Oxalosuccinate <=> 2-Oxoglutarate. Oxalosuccinate <=> 2-Oxoglutarate + CO2 (R00268, EC 1.1.1.42). Catalysed by isocitrate dehydrogenase: DGMP_01760.
  2-Oxoglutarate <=> L-Glutamate. L-Glutamate + NADP+ + H2O <=> 2-Oxoglutarate + Ammonia + NADPH + H+ (R00248, EC 1.4.1.13, 1.4.1.4). Catalysed by glutamate dehydrogenase (NADP+): gdhA (DGMP_22480); glutamate synthase (NADPH) large chain: DGMP_19270, DGMP_27680; glutamate synthase (NADPH) small chain: DGMP_04060, gltD (DGMP_27650), DGMP_32580.
  Glutaryl-CoA <=> Crotonoyl-CoA. Glutaryl-CoA + Electron-transferring flavoprotein <=> Crotonoyl-CoA + Reduced electron-transferring flavoprotein + CO2 (R02488, EC 1.3.8.6). Catalysed by glutaryl-CoA dehydrogenase: DGMP_09530.
  L-Lysine <=> D-Lysine (R00460, EC 5.1.1.10). Catalysed by amino-acid racemase: DGMP_36960.
  Hydroxypyruvate <=> D-Glycerate. D-Glycerate + NAD+ <=> Hydroxypyruvate + NADH + H+ (R01388, EC 1.1.1.29). Catalysed by glycerate dehydrogenase: hprA (DGMP_02480).
  D-Glycerate <=> 2-Phospho-D-glycerate. D-Glycerate + ATP <=> 2-Phospho-D-glycerate + ADP (R08572, EC 2.7.1.165). Catalysed by glycerate 2-kinase: DGMP_30240.
  2-Phospho-D-glycerate <=> Phosphoenolpyruvate. 2-Phospho-D-glycerate <=> Phosphoenolpyruvate + H2O (R00658, EC 4.2.1.11). Catalysed by enolase 1/2/3: eno (DGMP_21620).
  trans-2,3-Dihydroxycinnamate <=> 2-Hydroxy-6-ketononatrienedioate. trans-2,3-Dihydroxycinnamate + Oxygen <=> 2-Hydroxy-6-ketononatrienedioate (R06788, EC 1.13.11.16). Catalysed by 2,3-dihydroxyphenylpropionate 1,2-dioxygenase: mhpB (DGMP_39260).
  Phenylacetic acid <=> Phenylacetyl-CoA. ATP + Phenylacetic acid + CoA <=> AMP + Diphosphate + Phenylacetyl-CoA (R02539, EC 6.2.1.30). Catalysed by phenylacetate-CoA ligase: paaK-1 (DGMP_22660), paaK-2 (DGMP_22680), DGMP_23740.
  (3S)-3-Hydroxyadipyl-CoA <=> 3-Oxoadipyl-CoA. (3S)-3-Hydroxyadipyl-CoA + NAD+ <=> 3-Oxoadipyl-CoA + NADH + H+ (R06941, EC 1.1.1.157). Catalysed by 3-hydroxybutyryl-CoA dehydrogenase: DGMP_12200.
  3-Oxoadipyl-CoA <=> Succinyl-CoA. Succinyl-CoA + Acetyl-CoA <=> CoA + 3-Oxoadipyl-CoA (R00829, EC 2.3.1.16). Catalysed by acetyl-CoA acyltransferase: DGMP_37590.
  Coenzyme M 7-mercaptoheptanoylthreonine-phosphate heterodisulfide <=> Coenzyme B + Coenzyme M. Coenzyme B + Coenzyme M + 2 Oxidized ferredoxin <=> Coenzyme M 7-mercaptoheptanoylthreonine-phosphate heterodisulfide + 2 Reduced ferredoxin + 2 H+ (R11931, EC 1.8.7.3). Catalysed by heterodisulfide reductase subunit A2: DGMP_09120, DGMP_17640, DGMP_28010, DGMP_36730, DGMP_36740, DGMP_38720; heterodisulfide reductase subunit B2: DGMP_38710; heterodisulfide reductase subunit C2: hdrC (DGMP_38700).
  Coenzyme M 7-mercaptoheptanoylthreonine-phosphate heterodisulfide <=> Coenzyme B + Coenzyme M. Coenzyme B + Coenzyme M + 2 Coenzyme F420 + 2 Reduced ferredoxin + 2 H+ <=> Coenzyme M 7-mercaptoheptanoylthreonine-phosphate heterodisulfide + 2 Reduced coenzyme F420 + 2 Oxidized ferredoxin (R11928, EC 1.8.98.4). Catalysed by heterodisulfide reductase subunit A2: DGMP_09120, DGMP_17640, DGMP_28010, DGMP_36730, DGMP_36740, DGMP_38720; heterodisulfide reductase subunit B2: DGMP_38710; heterodisulfide reductase subunit C2: hdrC.
  Coenzyme M 7-mercaptoheptanoylthreonine-phosphate heterodisulfide <=> Coenzyme B + Coenzyme M. Coenzyme B + Coenzyme M + 2 Reduced ferredoxin + 2 H+ <=> Coenzyme M 7-mercaptoheptanoylthreonine-phosphate heterodisulfide + 2 Oxidized ferredoxin + 2 Hydrogen (R11943, EC 1.8.98.5). Catalysed by heterodisulfide reductase subunit A2: DGMP_09120, DGMP_17640, DGMP_28010, DGMP_36730, DGMP_36740, DGMP_38720; heterodisulfide reductase subunit B2: DGMP_38710; heterodisulfide reductase subunit C2: hdrC; F420-non-reducing hydrogenase large subunit: mvhL (DGMP_00110), DGMP_27970; F420-non-reducing hydrogenase iron-sulfur subunit: DGMP_09110, DGMP_17620, DGMP_17630, DGMP_36720, DGMP_38730; F420-non-reducing hydrogenase small subunit: mvhS (DGMP_00100), DGMP_27980.
  Coenzyme M 7-mercaptoheptanoylthreonine-phosphate heterodisulfide <=> Coenzyme B + Coenzyme M. Coenzyme B + Coenzyme M + 2 Reduced ferredoxin + 2 CO2 + 2 H+ <=> Coenzyme M 7-mercaptoheptanoylthreonine-phosphate heterodisulfide + 2 Oxidized ferredoxin + 2 Formate (R11944, EC 1.8.98.6). Catalysed by heterodisulfide reductase subunit A2: DGMP_09120, DGMP_17640, DGMP_28010, DGMP_36730, DGMP_36740, DGMP_38720; heterodisulfide reductase subunit B2: DGMP_38710; heterodisulfide reductase subunit C2: hdrC; F420-non-reducing hydrogenase iron-sulfur subunit: DGMP_09110, DGMP_17620, DGMP_17630, DGMP_36720, DGMP_38730.
  Acetate <=> Acetyl-CoA. ATP + Acetate + CoA <=> AMP + Diphosphate + Acetyl-CoA (R00235, EC 6.2.1.1). Catalysed by acetyl-CoA synthetase: acsA (DGMP_00770), acs_1 (DGMP_10680).
  Acetyl-CoA <=> 5-Methyl-5,6,7,8-tetrahydromethanopterin. Acetyl-CoA + 5,6,7,8-Tetrahydromethanopterin <=> CoA + 5-Methyl-5,6,7,8-tetrahydromethanopterin + CO (R09096). Catalysed by acetyl-CoA decarbonylase/synthase, CODH/ACS complex subunit delta: DGMP_17910; acetyl-CoA decarbonylase/synthase, CODH/ACS complex subunit gamma: DGMP_17870.
  (2R)-3-Sulfolactate <=> 3-Sulfopyruvate. (2R)-3-Sulfolactate + NAD+ <=> 3-Sulfopyruvate + NADH + H+ (R07136, EC 1.1.1.37). Catalysed by malate dehydrogenase: mdh.
  D-Glyceraldehyde <=> D-Glycerate. D-Glyceraldehyde + H2O + Oxidized ferredoxin <=> D-Glycerate + H+ + Reduced ferredoxin (R08571, EC 1.2.7.5). Catalysed by aldehyde:ferredoxin oxidoreductase: DGMP_09800, aor (DGMP_19900), DGMP_26890, DGMP_30640.
  L-Aspartate <=> 4-Phospho-L-aspartate. ATP + L-Aspartate <=> ADP + 4-Phospho-L-aspartate (R00480, EC 2.7.2.4). Catalysed by aspartate kinase: DGMP_33250.
  4-Phospho-L-aspartate <=> L-Aspartate 4-semialdehyde. L-Aspartate 4-semialdehyde + Orthophosphate + NADP+ <=> 4-Phospho-L-aspartate + NADPH + H+ (R02291, EC 1.2.1.11). Catalysed by aspartate-semialdehyde dehydrogenase: asd (DGMP_17480).
  5-Carboxymethyl-2-hydroxymuconate <=> 5-Carboxy-2-oxohept-3-enedioate (R04379, EC 5.3.3.10). Catalysed by 5-carboxymethyl-2-hydroxymuconate isomerase: hpcD (DGMP_27490).
  Trimethylamine <=> 2-(Methylthio)ethanesulfonate. Trimethylamine + Coenzyme M <=> 2-(Methylthio)ethanesulfonate + Dimethylamine (R09124, EC 2.1.1.250). Catalysed by trimethylamine---corrinoid protein Co-methyltransferase: mttB_2 (DGMP_24760).
